Fructose and mannose metabolism in Helicobacter pylori NAK7
Subsystem of AGORA2 Helicobacter pylori NAK7, a genome-scale metabolic model of Helicobacter pylori NAK7, version 2.01. It holds 9 reactions and 11 genes.
Reactions are grouped by the subsystem they have in other AGORA2 strains.

1. Mannose-1-Phosphate Guanylyltransferase (GDP), EC 2.7.7.22
   GDP + H+ + D-Mannose 1-phosphate → GDP-alpha-D-mannose(2-) + phosphate  (cytoplasm)
   Genes: H047_RS0106520 or H047_RS0106520

2. GDP-D-Mannose Dehydratase, EC 4.2.1.47
   GDP-alpha-D-mannose(2-) → GDP-4-dehydro-6-deoxy-alpha-D-mannose(2-) + H2O  (cytoplasm)
   Genes: H047_RS0106525 or WP_024112678.1

3. GDP-L-Fucose Synthase, EC 1.1.1.271
   GDP-4-dehydro-6-deoxy-alpha-D-mannose(2-) + H+ + NADPH → GDP-L-fucose(2-) + NADP+  (cytoplasm)
   Genes: H047_RS0106530

4. Phosphomannomutase, EC 5.4.2.8
   D-Mannose 1-phosphate ⇌ D-Mannose 6-phosphate  (cytoplasm)
   Genes: H047_RS0101260

5. Mannose-6-Phosphate Isomerase, EC 5.3.1.8
   D-Mannose 6-phosphate ⇌ D-Fructose 6-phosphate  (cytoplasm)
   Genes: H047_RS0106520

6. salicylaldehyde:NAD+ oxidoreductase
   H2O + NAD+ + Salicylaldehyde ⇌ 2 H+ + NADH + Salicylic acid, o-Hydroxybenzoic acid  (cytoplasm)
   Genes: H047_RS0107900 or WP_024112884.1

7. xylose isomerase, EC 5.3.1.5
   D-glucose ⇌ D-Fructose  (cytoplasm)
   Genes: WP_024112728.1 or H047_RS0106850

8. Ketohexokinase, EC 2.7.1.3
   ATP + D-Fructose → ADP + D-Fructose 1-phosphate + H+  (cytoplasm)
   Genes: WP_024112379.1

9. D-Fructose 1-Phosphate D-Glyceraldehyde-3-Phosphate-Lyase, EC 4.1.2.13
   D-Fructose 1-phosphate ⇌ Dihydroxyacetone phosphate + D-Glyceraldehyde  (cytoplasm)
   Genes: H047_RS0103430

Genes: H047_RS0103430, H047_RS0106530, H047_RS0106525, WP_024112678.1, WP_024112379.1, H047_RS0106520, H047_RS0101260, H047_RS0107900, WP_024112884.1, WP_024112728.1, H047_RS0106850